One subsystem of Gut microbiome atlas model msp_0952, a genome-scale metabolic model of Agathobaculum desmolans (metagenomic species pangenome msp_0952): 5 reactions.
The model file names no subsystems; reactions are grouped by the subsystem or pathway that their identifiers have in BiGG, VMH, KEGG or MetaCyc, so a group may be only a fragment of its pathway.

1. sn-Glycero-3-phosphocholine glycerophosphohydrolase, EC 3.1.4.2, 3.1.4.46
   H2O + Glycerophosphocholine -> Glycerol-3-phosphate + Choline  (cytosol)

2. sn-Glycerol-3-phosphate:(acceptor) 2-oxidoreductase, EC 1.1.99.5
   FAD + Glycerol-3-phosphate <-> Glycerone-phosphate + FADH2  (cytosol)

3. CDPdiacylglycerol:sn-glycerol-3-phosphate 3-phosphatidyltransferase, EC 2.7.8.5
   Glycerol-3-phosphate + CDP-diacylglycerol -> CMP + Phosphatidylglycerophosphate  (cytosol)

4. sn-Glycero-3-phosphoethanolamine glycerophosphohydrolase, EC 3.1.4.2, 3.1.4.46
   H2O + Glycerophosphoethanolamine -> Glycerol-3-phosphate + Aminoethanol  (cytosol)

5. cardiolipin synthase, EC 2.7.8.-
   2 Phosphatidylglycerol <-> Glycerol + Cardiolipin  (cytosol)

Subsystem: Glycerophospholipid metabolism